4-oxopentanoate degradation in Bifidobacterium adolescentis
Subsystem of protein (wtscott31/megasphaera-mjr8396c-gem), a genome-scale metabolic model of Bifidobacterium adolescentis. It holds 10 reactions and 6 genes.

1. Butanoate:CoA ligase (AMP-forming), EC 6.2.1.2, 6.2.1.3
   ATP + CoA + Butyrate => PPi + H+ + AMP + Butyryl-CoA  (cytosol)
   Genes: WP_003809451.1 or WP_033499457.1 or WP_038444429.1 or WP_038445168.1

2. (3R)-3-Hydroxyacyl-CoA:NADP+ oxidoreductase, EC 1.1.1.330
   NADP + (R)-3-Hydroxyacyl-CoA <=> H+ + NADPH + 3-Oxoacyl-CoA  (cytosol)
   Genes: WP_003808923.1 or WP_003810233.1

3. 3_Hydroxybutyryl_CoA_reductase, EC 1.1.1.36
   NAD + M_3_Hydroxybutyryl_CoA <=> 2 H+ + NADH + Acetoacetyl-CoA  (cytosol)
   Genes: WP_003810233.1

4. (R)-3-Hydroxybutanoyl-CoA:NADP+ oxidoreductase, EC 1.1.1.36
   H+ + NADPH + Acetoacetyl-CoA => NADP + (R)-3-Hydroxybutanoyl-CoA  (cytosol)
   Genes: WP_003810233.1

5. (S)-3-Hydroxybutanoyl-CoA:NADP+ oxidoreductase, EC 1.1.1.36
   2 H+ + NADPH + Acetoacetyl-CoA => NADP + 3-Hydroxybutanoyl-CoA  (cytosol)
   Genes: WP_003810233.1

6. (3R)-3-Hydroxyacyl-CoA:NADP+ oxidoreductase, EC 1.1.1.36
   H+ + NADPH + 3-Oxodecanoyl-CoA <=> NADP + (R)-Hydroxydecanoyl-CoA  (cytosol)
   Genes: WP_003810233.1

7. (R)-Hydroxyacyl-CoA:NADP oxidoreductase, EC 1.1.1.36
   H+ + NADPH + 3-Oxododecanoyl-CoA <=> NADP + (R)-3-Hydroxydodecanoyl-CoA  (cytosol)
   Genes: WP_003810233.1

8. (3R)-3-Hydroxyacyl-CoA:NADP+ oxidoreductase, EC 1.1.1.36
   H+ + NADPH + 3-Oxotetradecanoyl-CoA <=> NADP + (R)-3-hydroxytetradecanoyl-coa  (cytosol)
   Genes: WP_003810233.1

9. (3R)-3-Hydroxyacyl-CoA:NADP+ oxidoreductase, EC 1.1.1.36
   H+ + NADPH + 3-Oxohexanoyl-CoA <=> NADP + (R)-Hydroxyhexanoyl-CoA  (cytosol)
   Genes: WP_003810233.1

10. (3R)-3-Hydroxyacyl-CoA:NADP+ oxidoreductase, EC 1.1.1.36
   H+ + NADPH + 3-Oxooctanoyl-CoA <=> NADP + (R)-Hydroxyoctanoyl-CoA  (cytosol)
   Genes: WP_003810233.1

Genes: WP_003809451.1, WP_033499457.1, WP_038444429.1, WP_038445168.1, WP_003810233.1, WP_003808923.1